# Cell cycle - Caulobacter - Candidatus Hodgkinia cicadicola TETUND1
KEGG pathway hcc04112
Organism: Candidatus Hodgkinia cicadicola TETUND1 (Prokaryotes > Bacteria > Alphaproteobacteria > Hodgkinia)
Genes are placed on KEGG's reference pathway by orthology. The organism may not use every step.
Only part of this genome's gene assignments is listed here.
Class: Cellular Processes > Cell growth and death

Cell cycle progression of Caulobacter crescentus is implemented by an elaborate transcriptional regulatory network. During the life cycle, Caulobacter divides asymmetrically producing two distinct cell types with specialized development programs. The sessile stalked cell immediately initiates a new round of division cycle, whereas the motile swarmer cell remains in the G1 phase for a defined interval before differentiating into the stalked cell and entering into the S phase. The division process is centered around three master regulator proteins, DnaA, GcrA, and CtrA. DnaA and GcrA together drive the synthesis of proteins needed to complete DNA replication. CtrA controls the transcription of a diverse group of genes, which are required for essential morphological, metabolic, and cell cycle events.

## Genes
* clpP (HCTETUND1_128): ATP-dependent Clp protease, protease subunit [K01358; EC 3.4.21.92]
